AGORA2 Bacillus cereus BAG3O 2: Beta-alanine metabolism
Organism: Bacillus cereus BAG3O 2
9 reactions and 22 genes.

reaction | equation | compartment | EC | gene rule | PMID
3HPCOAHYD: 3-Hydroxyisobutyryl-Coenzyme A Hydrolase | 3-hydroxypropanoyl-CoA(4-) + H2O -> 3-hydroxypropionate + CoA + H+ | cytosol | 3.1.2.4 | WP_000139776.1 or IE1_RS16815 | -
ABUTD: Aminobutyraldehyde Dehydrogenase | 4-Aminobutanal + H2O + NAD+ -> 4-Aminobutanoate + 2 H+ + NADH | cytosol | 1.2.1.-, 1.2.1.19, 1.2.1.3 | (WP_000028380.1 or IE1_RS21445 or WP_000716461.1 or IE1_RS10000) or (WP_000414846.1 or IE1_RS08795 or IE1_RS16125 or WP_000726549.1) | -
ABUTR: 4-Aminobutyraldehyde:nad[c]+ oxidoreductase | 4-Aminobutanal + H2O + NADP+ <-> 4-Aminobutanoate + 2 H+ + NADPH | cytosol | 1.2.1.3 | IE1_RS10000 or WP_000716461.1 or WP_000028380.1 or IE1_RS21445 | -
ASP1DC: Aspartate 1-Decarboxylase | L-aspartate + H+ -> beta-alanine + CO2 | cytosol | 4.1.1.11, 4.1.1.15 | 1053182.3.4056.peg | -
APATr: B-alanine-pyruvate aminotransferase | beta-alanine + Pyruvate <-> L-alanine + 3-oxopropanoate | cytosol | 2.6.1.18 | WP_000648387.1 or WP_000312925.1 | -
CEBALAOR: N-(D-1-carboxyethyl)-beta-alanine:NAD+ oxidoreductase(beta-alanine-forming) | beta-Alanopine + H2O + NAD+ <-> beta-alanine + H+ + NADH + Pyruvate | cytosol | - | IE1_RS17300 or WP_000637218.1 or IE1_RS24535 | -
NABALAAH: N-Acetyl-beta-alanine amidohydrolase | H2O + N-Acetyl-beta-alanine <-> Acetate + beta-alanine | cytosol | - | IE1_RS07505 or WP_001987227.1 | -
BACOAAL: beta-Alanyl-CoA cmmonia-lyase | beta-Alanyl-CoA <-> H+ + Ammonium + acryloyl-CoA(4-) | cytosol | - | IE1_RS10025 or IE1_RS04675 or WP_000041289.1 or WP_000813962.1 | -
BAMPPALDOX: Beta-Aminopropion Aldehyde:NAD+ Oxidoreductase | beta-Aminopropion aldehyde + H2O + NAD+ -> beta-alanine + 2 H+ + NADH | cytosol | - | WP_000716461.1 or WP_000028380.1 or IE1_RS21445 or IE1_RS10000 | -

Genes: WP_000139776.1, IE1_RS16815, WP_000028380.1, IE1_RS21445, WP_000716461.1, IE1_RS10000, WP_000414846.1, IE1_RS08795, IE1_RS16125, WP_000726549.1, WP_000648387.1, WP_000312925.1, 1053182.3.4056.peg, IE1_RS10025, IE1_RS04675, WP_000041289.1, WP_000813962.1, IE1_RS17300, WP_000637218.1, IE1_RS24535, IE1_RS07505, WP_001987227.1